Lactobacillus acidophilus La-14 (Tjmoutinho/Lactobacillus): Pyrimidine metabolism
Organism: Lactobacillus acidophilus
36 reactions and 36 genes.
The model file names no subsystems; reactions are grouped by the subsystem or pathway that their identifiers have in BiGG, VMH, KEGG or MetaCyc, so a group may be only a fragment of its pathway.

reaction | equation | compartment | EC | gene rule | PMID
ATP:CMP phosphotransferase | ATP + CMP + H+ <=> ADP + CDP | cytosol | 2.7.4.14, 2.7.4.25 | 1314884_._3_._peg_._927 | -
2'-Deoxycytidine diphosphate:oxidized-thioredoxin 2'-oxidoreductase | CDP + trdrd => H2O + dCDP + trdox | cytosol | 1.17.4.1 | 1314884_._3_._peg_._1688 and 1314884_._3_._peg_._1689 | -
ATP:dCMP phosphotransferase | ATP + H+ + dCMP <=> ADP + dCDP | cytosol | 2.7.4.14, 2.7.4.25 | 1314884_._3_._peg_._927 | -
NADPH:oxidized-thioredoxin oxidoreductase | NADPH + H+ + trdox <=> NADP + trdrd | cytosol | 1.6.4.5, 1.8.1.9 | 1314884_._3_._peg_._1825 or 1314884_._3_._peg_._425 or 1314884_._3_._peg_._654 | -
2'-Deoxyuridine 5'-triphosphate:oxydized-thioredoxin 2'-oxidoreductase | CTP + trdrd => H2O + dCTP + trdox | cytosol | 1.17.4.2 | 1314884_._3_._peg_._155 | -
2'-Deoxyuridine 5'-triphosphate:oxydized-thioredoxin 2'-oxidoreductase | UTP + trdrd => H2O + dUTP + trdox | cytosol | 1.17.4.2 | 1314884_._3_._peg_._155 | -
dUTP nucleotidohydrolase | H2O + dUTP => PPi + 2 H+ + dUMP | cytosol | 3.6.1.19, 3.6.1.23 | 1314884_._3_._peg_._332 | -
ATP:deoxyuridine 5'-phosphotransferase | ATP + Deoxyuridine <=> ADP + H+ + dUMP | cytosol | 2.7.1.21 | 1314884_._3_._peg_._735 | -
ATP:dUMP phosphotransferase | ATP + H+ + dUMP <=> ADP + dUDP | cytosol | 2.7.4.4, 2.7.4.9 | 1314884_._3_._peg_._1268 | -
5,10-Methylenetetrahydrofolate:dUMP C-methyltransferase | 5-10-Methylenetetrahydrofolate + dUMP => dTMP + Dihydrofolate | cytosol | 2.1.1.45 | 1314884_._3_._peg_._866 | -
ATP:thymidine 5'-phosphotransferase | ATP + Thymidine <=> ADP + H+ + dTMP | cytosol | 2.7.1.21 | 1314884_._3_._peg_._735 | -
ATP:dTMP phosphotransferase | ATP + H+ + dTMP <=> ADP + dTDP | cytosol | 2.7.4.12, 2.7.4.13, 2.7.4.9 | 1314884_._3_._peg_._367 | -
2'-Deoxyuridine 5'-diphosphate:oxidized-thioredoxin 2'-oxidoreductase | UDP + trdrd => H2O + dUDP + trdox | cytosol | 1.17.4.1 | 1314884_._3_._peg_._1688 and 1314884_._3_._peg_._1689 | -
dCMP aminohydrolase | H2O + H+ + dCMP => NH3 + dUMP | cytosol | 3.5.4.12 | 1314884_._3_._peg_._199 | -
Orotidine-5'-phosphate:diphosphate phospho-alpha-D-ribosyl-transferase | PRPP + Orotate => PPi + H+ + Orotidylic acid | cytosol | 2.4.2.10 | 1314884_._3_._peg_._1327 or 1314884_._3_._peg_._1490 | -
orotidine-5'-phosphate carboxy-lyase (UMP-forming) | H+ + Orotidylic acid => CO2 + UMP | cytosol | 4.1.1.23 | 1314884_._3_._peg_._1326 | -
GTP:uridine 5'-phosphotransferase | GTP + Uridine <=> GDP + H+ + UMP | cytosol | 2.7.1.48 | 1314884_._3_._peg_._556 | -
ATP:UMP phosphotransferase | ATP + H+ + UMP <=> ADP + UDP | cytosol | 2.7.4.14, 2.7.4.22, 2.7.4.4 | 1314884_._3_._peg_._298 or 1314884_._3_._peg_._1268 | -
ATP:uridine 5'-phosphotransferase | ATP + Uridine <=> ADP + H+ + UMP | cytosol | 2.7.1.48 | 1314884_._3_._peg_._556 | -
ITP:uridine 5'-phosphotransferase | ITP + Uridine <=> H+ + IDP + UMP | cytosol | 2.7.1.48 | 1314884_._3_._peg_._556 | -
ITP:cytidine 5'-phosphotransferase | ITP + Cytidine <=> CMP + H+ + IDP | cytosol | 2.7.1.48 | 1314884_._3_._peg_._927 | -
(S)-Dihydroorotate amidohydrolase | H2O + S-Dihydroorotate <=> H+ + N-Carbamoyl-L-aspartate | cytosol | 3.5.2.3 | 1314884_._3_._peg_._1322 | -
GTP:cytidine 5'-phosphotransferase | GTP + Cytidine <=> GDP + CMP + H+ | cytosol | 2.7.1.-, 2.7.1.48 | 1314884_._3_._peg_._556 | -
2',3'-Cyclic CMP 3'-nucleotidohydrolase | H2O + 2',3'-Cyclic CMP => H+ + 3'-CMP | cytosol | 3.1.4.16 | 1314884_._3_._peg_._914 | -
2',3'-Cyclic UMP 3'-nucleotidohydrolase | H2O + 2',3'-Cyclic UMP => H+ + 3'-UMP | cytosol | 3.1.4.16 | 1314884_._3_._peg_._914 | -
UTP:L-glutamine amido-ligase (ADP-forming) | H2O + ATP + L-Glutamine + UTP => ADP + Phosphate + L-Glutamate + CTP + 2 H+ | cytosol | 6.3.4.2 | 1314884_._3_._peg_._222 | -
UTP:ammonia ligase(ADP-forming) | ATP + NH3 + UTP <=> ADP + Phosphate + CTP + 2 H+ | cytosol | 6.3.4.2 | 1314884_._3_._peg_._222 | -
hydrogen-carbonate:L-glutamine amido-ligase (ADP-forming, carbamate-phosphorylating) | H2O + 2 ATP + L-Glutamine + H2CO3 => 2 ADP + Phosphate + L-Glutamate + 2 H+ + Carbamoylphosphate | cytosol | 6.3.5.5 | (1314884_._3_._peg_._1104 or 1314884_._3_._peg_._1320) and (1314884_._3_._peg_._1105 or 1314884_._3_._peg_._1321) | -
Carbamoyl-phosphate:L-aspartate carbamoyltransferase | L-Aspartate + Carbamoylphosphate => Phosphate + H+ + N-Carbamoyl-L-aspartate | cytosol | 2.1.3.2 | 1314884_._3_._peg_._1323 | -
ATP:cytidine 5'-phosphotransferase | ATP + Cytidine <=> ADP + CMP + H+ | cytosol | 2.7.1.-, 2.7.1.213, 2.7.1.48 | 1314884_._3_._peg_._556 | -
UTP:cytidine 5'-phosphotransferase | UTP + Cytidine <=> UDP + CMP + H+ | cytosol | 2.7.1.48 | 1314884_._3_._peg_._556 | -
Deoxycytidine aminohydrolase | H2O + H+ + Deoxycytidine => NH3 + Deoxyuridine | cytosol | 3.5.4.14, 3.5.4.5 | 1314884_._3_._peg_._1275 | -
Cytidine aminohydrolase | H2O + H+ + Cytidine => NH3 + Uridine | cytosol | 3.5.4.5 | 1314884_._3_._peg_._1275 | -
Uridine:phosphate alpha-D-ribosyltransferase | Phosphate + Uridine <=> Uracil + Ribose 1-phosphate | cytosol | 2.4.2.2, 2.4.2.3 | 1314884_._3_._peg_._1022 or 1314884_._3_._peg_._1024 or 1314884_._3_._peg_._1025 | -
uracil hydro-lyase (adding D-ribose 5-phosphate;pseudouridine-5'-phosphate-forming) | Uracil + ribose-5-phosphate => H2O + Pseudouridine 5'-phosphate | cytosol | 3.2.-.-, 4.2.1.70 | 1314884_._3_._peg_._1106 and 1314884_._3_._peg_._761 and 1314884_._3_._peg_._924 | -
UMP:diphosphate phospho-alpha-D-ribosyltransferase | Uracil + PRPP => PPi + H+ + UMP | cytosol | 2.4.2.9 | (1314884_._3_._peg_._1324 or 1314884_._3_._peg_._543) and 1314884_._3_._peg_._739 | -